Transport in an organism or community that the file does not name
Subsystem of GFM_MEintmetabat11576_SEED_model (celawson87/reverseEcology), a genome-scale metabolic model of an organism or community that the file does not name. It holds 55 reactions and 59 genes.
The model file names no subsystems; reactions are grouped by the subsystem or pathway that their identifiers have in BiGG, VMH, KEGG or MetaCyc, so a group may be only a fragment of its pathway.

reaction | equation | compartment | EC | gene rule | PMID
rxn05536_c0: Dipeptide transport via ABC system (met-ala) | ATP [cytosol_0] + H2O [cytosol_0] + met-L-ala-L [extracellular_0] -> H+ [cytosol_0] + Phosphate [cytosol_0] + ADP [cytosol_0] + met-L-ala-L [cytosol_0] | several | 3.A.1.5.- | (kb|g.236129.CDS.252 or kb|g.236129.CDS.930) or (kb|g.236129.CDS.249 or kb|g.236129.CDS.926 or kb|g.236129.CDS.38) or (kb|g.236129.CDS.250 or kb|g.236129.CDS.928) | -
rxn05168_c0: L-Valine-ABC transport | ATP [cytosol_0] + H2O [cytosol_0] + L-Valine [extracellular_0] -> H+ [cytosol_0] + Phosphate [cytosol_0] + ADP [cytosol_0] + L-Valine [cytosol_0] | several | 3.6.3.22 | kb|g.236129.CDS.1034 or kb|g.236129.CDS.1030 or kb|g.236129.CDS.1032 or kb|g.236129.CDS.55 or kb|g.236129.CDS.1031 | -
rxn05544_c0: Dipeptide transport via ABC system (ala-leu) | ATP [cytosol_0] + H2O [cytosol_0] + Ala-Leu [extracellular_0] -> H+ [cytosol_0] + Phosphate [cytosol_0] + ADP [cytosol_0] + Ala-Leu [cytosol_0] | several | 3.6.3.23, 3.A.1.5.- | (kb|g.236129.CDS.252 or kb|g.236129.CDS.930) or (kb|g.236129.CDS.249 or kb|g.236129.CDS.926 or kb|g.236129.CDS.38) or (kb|g.236129.CDS.250 or kb|g.236129.CDS.928) | -
rxn12848_c0: Gly-Cys ABC transporters | ATP [cytosol_0] + Gly-Cys [extracellular_0] + H2O [cytosol_0] -> Gly-Cys [cytosol_0] + Phosphate [cytosol_0] + ADP [cytosol_0] | several | 3.A.1.5.- | (kb|g.236129.CDS.252 or kb|g.236129.CDS.930) or (kb|g.236129.CDS.249 or kb|g.236129.CDS.926 or kb|g.236129.CDS.38) or (kb|g.236129.CDS.250 or kb|g.236129.CDS.928) | -
rxn05187_c0: Vitamin ABC transport | ATP [cytosol_0] + H2O [cytosol_0] + Vitamin B12 [extracellular_0] -> H+ [cytosol_0] + Phosphate [cytosol_0] + Vitamin B12 [cytosol_0] + ADP [cytosol_0] | several | - | unknown gene and kb|g.236129.CDS.871 and kb|g.236129.CDS.870 | -
rxn05145_c0: Orthophosphate-ABC transport | ATP [cytosol_0] + H2O [cytosol_0] + Phosphate [extracellular_0] <-> H+ [cytosol_0] + 2 Phosphate [cytosol_0] + ADP [cytosol_0] | several | 3.6.3.27, 3.A.1.7.-, 7.3.2.1 | kb|g.236129.CDS.862 and kb|g.236129.CDS.860 and kb|g.236129.CDS.861 and unknown gene | -
rxn10806_c0: cytochrome oxidase bd (menaquinol-8: 2 protons) | 2 H+ [cytosol_0] + 0.5 O2 [cytosol_0] + Menaquinol 8 [cytosol_0] -> 2 H+ [extracellular_0] + H2O [cytosol_0] + Menaquinone 8 [cytosol_0] | several | - | kb|g.236129.CDS.146 | -
rxn12851_c0: Gly-Try ABC transporters | ATP [cytosol_0] + H2O [cytosol_0] + Gly-Tyr [extracellular_0] -> Phosphate [cytosol_0] + ADP [cytosol_0] + Gly-Tyr [cytosol_0] | several | 3.A.1.5.- | (kb|g.236129.CDS.252 or kb|g.236129.CDS.930) or (kb|g.236129.CDS.249 or kb|g.236129.CDS.926 or kb|g.236129.CDS.38) or (kb|g.236129.CDS.250 or kb|g.236129.CDS.928) | -
rxn10122_c0: NADH dehydrogenase (ubiquinone-8 & 3.5 protons) | 4.5 H+ [cytosol_0] + Ubiquinone-8 [cytosol_0] + NADH [cytosol_0] <-> 3.5 H+ [extracellular_0] + Ubiquinol-8 [cytosol_0] + NAD [cytosol_0] | several | 1.6.5.3 | kb|g.236129.CDS.122 and (kb|g.236129.CDS.123 or kb|g.236129.CDS.1187) and (kb|g.236129.CDS.1189 or kb|g.236129.CDS.121) and kb|g.236129.CDS.125 and (kb|g.236129.CDS.116 or kb|g.236129.CDS.259) and (kb|g.236129.CDS.1191 or kb|g.236129.CDS.119) and (kb|g.236129.CDS.262 or kb|g.236129.CDS.1194) and (kb|g.236129.CDS.1190 or kb|g.236129.CDS.120) and (kb|g.236129.CDS.1186 or kb|g.236129.CDS.124) and (kb|g.236129.CDS.117 or kb|g.236129.CDS.258) and kb|g.236129.CDS.118 and (kb|g.236129.CDS.1193 or kb|g.236129.CDS.261) and kb|g.236129.CDS.263 and (kb|g.236129.CDS.115 or kb|g.236129.CDS.1192 or kb|g.236129.CDS.260) | -
rxn10044_c0: cytochrome-c reductase (menaquinol 7: 3 protons) | mql7 [cytosol_0] + H+ [cytosol_0] + 2 Cytochrome c3+ [cytosol_0] <-> 3 H+ [extracellular_0] + 2 Cytochrome c2+ [cytosol_0] + Menaquinone 7 [cytosol_0] | several | 1.10.2.2 | kb|g.236129.CDS.268 and unknown genes | -
rxn05175_c0: Spermidine-ABC transport | ATP [cytosol_0] + H2O [cytosol_0] + Spermidine [extracellular_0] -> H+ [cytosol_0] + Phosphate [cytosol_0] + Spermidine [cytosol_0] + ADP [cytosol_0] | several | 3.6.3.31 | unknown gene and kb|g.236129.CDS.1130 and unknown genes and kb|g.236129.CDS.1132 and unknown gene and kb|g.236129.CDS.1131 | -
rxn05158_c0: sn-Glycerol ABC transport | ATP [cytosol_0] + Glycerol-3-phosphate [extracellular_0] + H2O [cytosol_0] -> H+ [cytosol_0] + Glycerol-3-phosphate [cytosol_0] + Phosphate [cytosol_0] + ADP [cytosol_0] | several | 3.6.3.20, 7.6.2.j | kb|g.236129.CDS.964 | -
rxn05596_c0: potassium transport out via proton antiport | H+ [extracellular_0] + K+ [cytosol_0] <-> H+ [cytosol_0] + K+ [extracellular_0] | several | 2.A.37.-.- | kb|g.236129.CDS.834 or kb|g.236129.CDS.835 | -
rxn05539_c0: Dipeptide transport via ABC system (cgly) | ATP [cytosol_0] + H2O [cytosol_0] + Cys-Gly [extracellular_0] -> H+ [cytosol_0] + Phosphate [cytosol_0] + ADP [cytosol_0] + Cys-Gly [cytosol_0] | several | 3.6.3.23, 3.A.1.5.- | (kb|g.236129.CDS.252 or kb|g.236129.CDS.930) or (kb|g.236129.CDS.249 or kb|g.236129.CDS.926 or kb|g.236129.CDS.38) or (kb|g.236129.CDS.250 or kb|g.236129.CDS.928) | -
rxn05541_c0: Dipeptide transport via ABC system (ala-glu) | ATP [cytosol_0] + H2O [cytosol_0] + ala-L-glu-L [extracellular_0] -> H+ [cytosol_0] + Phosphate [cytosol_0] + ADP [cytosol_0] + ala-L-glu-L [cytosol_0] | several | 3.A.1.5.- | (kb|g.236129.CDS.252 or kb|g.236129.CDS.930) or (kb|g.236129.CDS.249 or kb|g.236129.CDS.926 or kb|g.236129.CDS.38) or (kb|g.236129.CDS.250 or kb|g.236129.CDS.928) | -
rxn05537_c0: Dipeptide transport via ABC system (gly-asp) | gly-asp-L [extracellular_0] + ATP [cytosol_0] + H2O [cytosol_0] -> H+ [cytosol_0] + gly-asp-L [cytosol_0] + Phosphate [cytosol_0] + ADP [cytosol_0] | several | 3.6.3.23 | (kb|g.236129.CDS.252 or kb|g.236129.CDS.930) or (kb|g.236129.CDS.249 or kb|g.236129.CDS.926 or kb|g.236129.CDS.38) or (kb|g.236129.CDS.250 or kb|g.236129.CDS.928) | -
rxn10113_c0: cytochrome oxidase bo3 (ubiquinol-8: 2.5 protons) | 2.5 H+ [cytosol_0] + Ubiquinol-8 [cytosol_0] + 0.5 O2 [cytosol_0] -> 2.5 H+ [extracellular_0] + H2O [cytosol_0] + Ubiquinone-8 [cytosol_0] | several | - | unknown genes and kb|g.236129.CDS.146 and unknown genes | -
rxn05543_c0: Dipeptide transport via ABC system (ala-his) | ATP [cytosol_0] + H2O [cytosol_0] + Ala-His [extracellular_0] -> H+ [cytosol_0] + Phosphate [cytosol_0] + Ala-His [cytosol_0] + ADP [cytosol_0] | several | 3.6.3.23, 3.A.1.5.- | (kb|g.236129.CDS.252 or kb|g.236129.CDS.930) or (kb|g.236129.CDS.249 or kb|g.236129.CDS.926 or kb|g.236129.CDS.38) or (kb|g.236129.CDS.250 or kb|g.236129.CDS.928) | -
rxn12849_c0: Gly-Leu ABC transporters | ATP [cytosol_0] + Gly-Leu [extracellular_0] + H2O [cytosol_0] -> Gly-Leu [cytosol_0] + Phosphate [cytosol_0] + ADP [cytosol_0] | several | 3.A.1.5.- | (kb|g.236129.CDS.252 or kb|g.236129.CDS.930) or (kb|g.236129.CDS.249 or kb|g.236129.CDS.926 or kb|g.236129.CDS.38) or (kb|g.236129.CDS.250 or kb|g.236129.CDS.928) | -
rxn05533_c0: Dipeptide transport via ABC system (ala-asp) | ATP [cytosol_0] + H2O [cytosol_0] + ala-L-asp-L [extracellular_0] -> H+ [cytosol_0] + Phosphate [cytosol_0] + ADP [cytosol_0] + ala-L-asp-L [cytosol_0] | several | 3.6.3.23, 3.A.1.5.- | (kb|g.236129.CDS.252 or kb|g.236129.CDS.930) or (kb|g.236129.CDS.249 or kb|g.236129.CDS.926 or kb|g.236129.CDS.38) or (kb|g.236129.CDS.250 or kb|g.236129.CDS.928) | -
rxn10174_c0: maltohexaose transport via ABC system | ATP [cytosol_0] + H2O [cytosol_0] + Maltohexaose [extracellular_0] -> H+ [cytosol_0] + Phosphate [cytosol_0] + Maltohexaose [cytosol_0] + ADP [cytosol_0] | several | - | kb|g.236129.CDS.1175 or kb|g.236129.CDS.1174 | -
rxn05540_c0: Dipeptide transport via ABC system (ala-gln) | ATP [cytosol_0] + H2O [cytosol_0] + Ala-Gln [extracellular_0] -> H+ [cytosol_0] + Phosphate [cytosol_0] + ADP [cytosol_0] + Ala-Gln [cytosol_0] | several | 3.6.3.23, 3.A.1.5.- | (kb|g.236129.CDS.252 or kb|g.236129.CDS.930) or (kb|g.236129.CDS.249 or kb|g.236129.CDS.926 or kb|g.236129.CDS.38) or (kb|g.236129.CDS.250 or kb|g.236129.CDS.928) | -
rxn05179_c0: L-Isoleucine-ABC transport | ATP [cytosol_0] + H2O [cytosol_0] + L-Isoleucine [extracellular_0] -> H+ [cytosol_0] + Phosphate [cytosol_0] + ADP [cytosol_0] + L-Isoleucine [cytosol_0] | several | 3.6.3.22 | kb|g.236129.CDS.1034 or kb|g.236129.CDS.1030 or kb|g.236129.CDS.1032 or kb|g.236129.CDS.1031 or kb|g.236129.CDS.55 | -
rxn05466_c0: Ammonia transport via diffusion | NH3 [extracellular_0] <-> NH3 [cytosol_0] | several | - | kb|g.236129.CDS.723 | -
rxn05161_c0: L-Leucine-ABC transport | ATP [cytosol_0] + H2O [cytosol_0] + L-Leucine [extracellular_0] -> H+ [cytosol_0] + Phosphate [cytosol_0] + ADP [cytosol_0] + L-Leucine [cytosol_0] | several | 3.6.3.22 | kb|g.236129.CDS.1034 or kb|g.236129.CDS.1030 or kb|g.236129.CDS.1032 or kb|g.236129.CDS.1031 or kb|g.236129.CDS.55 | -
rxn05555_c0: iron (II) transport via ABC system | ATP [cytosol_0] + H2O [cytosol_0] + Fe2+ [extracellular_0] -> H+ [cytosol_0] + Phosphate [cytosol_0] + Fe2+ [cytosol_0] + ADP [cytosol_0] | several | - | unknown gene | -
rxn10473_c0: chlorideion transport out via diffusion | Cl- [extracellular_0] <-> Cl- [cytosol_0] | several | - | unknown gene | -
rxn05534_c0: Dipeptide transport via ABC system (gly-glu) | ATP [cytosol_0] + H2O [cytosol_0] + gly-glu-L [extracellular_0] -> H+ [cytosol_0] + Phosphate [cytosol_0] + gly-glu-L [cytosol_0] + ADP [cytosol_0] | several | - | (kb|g.236129.CDS.252 or kb|g.236129.CDS.930) or (kb|g.236129.CDS.249 or kb|g.236129.CDS.926 or kb|g.236129.CDS.38) or (kb|g.236129.CDS.250 or kb|g.236129.CDS.928) | -
rxn05150_c0: Zinc-ABC transport | ATP [cytosol_0] + H2O [cytosol_0] + Zn2+ [extracellular_0] -> H+ [cytosol_0] + Phosphate [cytosol_0] + ADP [cytosol_0] + Zn2+ [cytosol_0] | several | 3.A.1.15.-, 7.2.2.s | unknown genes and kb|g.236129.CDS.338 | -
rxn05547_c0: Dipeptide transport via ABC system (gly-gln) | ATP [cytosol_0] + H2O [cytosol_0] + Gly-Gln [extracellular_0] -> H+ [cytosol_0] + Phosphate [cytosol_0] + ADP [cytosol_0] + Gly-Gln [cytosol_0] | several | 3.6.3.23, 3.A.1.5.- | (kb|g.236129.CDS.252 or kb|g.236129.CDS.930) or (kb|g.236129.CDS.249 or kb|g.236129.CDS.926 or kb|g.236129.CDS.38) or (kb|g.236129.CDS.250 or kb|g.236129.CDS.928) | -
rxn05546_c0: Dipeptide transport via ABC system (gly-asn) | gly-asn-L [extracellular_0] + ATP [cytosol_0] + H2O [cytosol_0] -> H+ [cytosol_0] + gly-asn-L [cytosol_0] + Phosphate [cytosol_0] + ADP [cytosol_0] | several | 3.A.1.5.- | (kb|g.236129.CDS.252 or kb|g.236129.CDS.930) or (kb|g.236129.CDS.249 or kb|g.236129.CDS.926 or kb|g.236129.CDS.38) or (kb|g.236129.CDS.250 or kb|g.236129.CDS.928) | -
rxn05516_c0: cadmium transport out via ABC system | ATP [cytosol_0] + H2O [cytosol_0] + Cd2+ [cytosol_0] -> H+ [cytosol_0] + Phosphate [cytosol_0] + Cd2+ [extracellular_0] + ADP [cytosol_0] | several | 3.6.3.3, 3.6.3.46, 3.A.3.-.- | kb|g.236129.CDS.406 | -
rxn05608_c0: Maltotriose transport via ABC system | ATP [cytosol_0] + H2O [cytosol_0] + Amylotriose [extracellular_0] -> H+ [cytosol_0] + Phosphate [cytosol_0] + ADP [cytosol_0] + Amylotriose [cytosol_0] | several | 3.6.3.18 | kb|g.236129.CDS.1174 and kb|g.236129.CDS.1175 and unknown genes | -
rxn10343_c0: Mercury (Hg+2) ABC transporter | ATP [cytosol_0] + H2O [cytosol_0] + Hg2+ [cytosol_0] -> H+ [cytosol_0] + Phosphate [cytosol_0] + ADP [cytosol_0] + Hg2+ [extracellular_0] | several | - | kb|g.236129.CDS.406 | -
rxn05651_c0: sulfate transport in via proton symport | H+ [extracellular_0] + Sulfate [extracellular_0] <-> H+ [cytosol_0] + Sulfate [cytosol_0] | several | 2.A.53.-.- | unknown gene | -
rxn05542_c0: Dipeptide transport via ABC system (ala-gly) | ATP [cytosol_0] + H2O [cytosol_0] + L-alanylglycine [extracellular_0] -> H+ [cytosol_0] + Phosphate [cytosol_0] + L-alanylglycine [cytosol_0] + ADP [cytosol_0] | several | 3.6.3.23, 3.A.1.5.- | (kb|g.236129.CDS.252 or kb|g.236129.CDS.930) or (kb|g.236129.CDS.249 or kb|g.236129.CDS.926 or kb|g.236129.CDS.38) or (kb|g.236129.CDS.250 or kb|g.236129.CDS.928) | -
rxn10147_c0: Cob(1)alamin transport via ABC system | ATP [cytosol_0] + H2O [cytosol_0] + Cbl [extracellular_0] -> H+ [cytosol_0] + Phosphate [cytosol_0] + Cbl [cytosol_0] + ADP [cytosol_0] | several | 3.6.3.33 | unknown genes and kb|g.236129.CDS.871 and kb|g.236129.CDS.870 | -
rxn05535_c0: Dipeptide transport via ABC system (gly-met) | ATP [cytosol_0] + Gly-Met [extracellular_0] + H2O [cytosol_0] -> H+ [cytosol_0] + Gly-Met [cytosol_0] + Phosphate [cytosol_0] + ADP [cytosol_0] | several | 3.6.3.23, 3.A.1.5.- | (kb|g.236129.CDS.252 or kb|g.236129.CDS.930) or (kb|g.236129.CDS.249 or kb|g.236129.CDS.926 or kb|g.236129.CDS.38) or (kb|g.236129.CDS.250 or kb|g.236129.CDS.928) | -
rxn05167_c0: D-Xylose-ABC transport | Xylose [extracellular_0] + ATP [cytosol_0] + H2O [cytosol_0] -> Xylose [cytosol_0] + H+ [cytosol_0] + Phosphate [cytosol_0] + ADP [cytosol_0] | several | - | kb|g.236129.CDS.644 and kb|g.236129.CDS.646 and kb|g.236129.CDS.645 | -
rxn10344_c0: Lead (Pb+2) ABC transporter | ATP [cytosol_0] + H2O [cytosol_0] + Pb [cytosol_0] -> H+ [cytosol_0] + Phosphate [cytosol_0] + ADP [cytosol_0] + Pb [extracellular_0] | several | - | kb|g.236129.CDS.406 | -
rxn05170_c0: Maltose-ABC transport | ATP [cytosol_0] + Maltose [extracellular_0] + H2O [cytosol_0] -> H+ [cytosol_0] + Maltose [cytosol_0] + Phosphate [cytosol_0] + ADP [cytosol_0] | several | 3.6.3.18, 3.6.3.19, 3.A.1.1.- | kb|g.236129.CDS.1174 and kb|g.236129.CDS.1175 and unknown gene | -
rxn12850_c0: Gly-Phe ABC transporters | Gly-Phe [extracellular_0] + ATP [cytosol_0] + H2O [cytosol_0] -> Gly-Phe [cytosol_0] + Phosphate [cytosol_0] + ADP [cytosol_0] | several | 3.A.1.5.- | (kb|g.236129.CDS.252 or kb|g.236129.CDS.930) or (kb|g.236129.CDS.249 or kb|g.236129.CDS.926 or kb|g.236129.CDS.38) or (kb|g.236129.CDS.250 or kb|g.236129.CDS.928) | -
rxn05177_c0: Thiamin-ABC transport | ATP [cytosol_0] + H2O [cytosol_0] + Thiamin [extracellular_0] -> H+ [cytosol_0] + Phosphate [cytosol_0] + ADP [cytosol_0] + Thiamin [cytosol_0] | several | 7.6.2.p | kb|g.236129.CDS.879 and unknown genes | -
rxn05667_c0: Urea transport via facilitate diffusion | Urea [extracellular_0] <-> Urea [cytosol_0] | several | - | unknown gene | -
rxn05163_c0: Putrescine-ABC transport | Putrescine [extracellular_0] + ATP [cytosol_0] + H2O [cytosol_0] -> H+ [cytosol_0] + Putrescine [cytosol_0] + Phosphate [cytosol_0] + ADP [cytosol_0] | several | 3.6.3.31 | unknown gene and kb|g.236129.CDS.1130 and unknown genes and kb|g.236129.CDS.1132 and unknown gene and kb|g.236129.CDS.1131 | -
rxn05515_c0: Cobalamin uptake in via ABC transport | ATP [cytosol_0] + H2O [cytosol_0] + Vitamin B12r [extracellular_0] -> H+ [cytosol_0] + Phosphate [cytosol_0] + Vitamin B12r [cytosol_0] + ADP [cytosol_0] | several | 3.6.3.33 | unknown gene and kb|g.236129.CDS.871 and kb|g.236129.CDS.870 | -
rxn05545_c0: Dipeptide transport via ABC system (ala-thr) | ATP [cytosol_0] + H2O [cytosol_0] + ala-L-Thr-L [extracellular_0] -> H+ [cytosol_0] + Phosphate [cytosol_0] + ala-L-Thr-L [cytosol_0] + ADP [cytosol_0] | several | 3.A.1.5.- | (kb|g.236129.CDS.252 or kb|g.236129.CDS.930) or (kb|g.236129.CDS.249 or kb|g.236129.CDS.926 or kb|g.236129.CDS.38) or (kb|g.236129.CDS.250 or kb|g.236129.CDS.928) | -
rxn05538_c0: Dipeptide transport via ABC system (gly-pro-L) | ATP [cytosol_0] + gly-pro-L [extracellular_0] + H2O [cytosol_0] -> H+ [cytosol_0] + gly-pro-L [cytosol_0] + Phosphate [cytosol_0] + ADP [cytosol_0] | several | 3.A.1.5.- | (kb|g.236129.CDS.252 or kb|g.236129.CDS.930) or (kb|g.236129.CDS.249 or kb|g.236129.CDS.926 or kb|g.236129.CDS.38) or (kb|g.236129.CDS.250 or kb|g.236129.CDS.928) | -
rxn10571_c0: magnesium transport via ABC system | ATP [cytosol_0] + H2O [cytosol_0] + Mg [extracellular_0] -> H+ [cytosol_0] + Phosphate [cytosol_0] + ADP [cytosol_0] + Mg [cytosol_0] | several | 3.6.3.2, 7.2.2.m | unknown gene | -
rxn05195_c0: Fe3+-ABC transport | fe3 [extracellular_0] + ATP [cytosol_0] + H2O [cytosol_0] -> fe3 [cytosol_0] + H+ [cytosol_0] + Phosphate [cytosol_0] + ADP [cytosol_0] | several | 3.6.3.30, 7.2.2.e | unknown gene | -
rxn05319_c0: H2Ot5 | H2O [cytosol_0] -> H2O [extracellular_0] | several | - | unknown gene | -
rxn05467_c0: CO2 transport via diffusion | CO2 [extracellular_0] <-> CO2 [cytosol_0] | several | - | unknown gene | -
rxn05468_c0: O2 transport via diffusion | O2 [extracellular_0] <-> O2 [cytosol_0] | several | - | unknown gene | -
rxn10481_c0: Copper transport via ABC system | Cu2+ [extracellular_0] + ATP [cytosol_0] + H2O [cytosol_0] -> Cu2+ [cytosol_0] + H+ [cytosol_0] + Phosphate [cytosol_0] + ADP [cytosol_0] | several | - | kb|g.236129.CDS.406 | -
rxn05528_c0: Copper export via ATPase | Cu2+ [cytosol_0] + ATP [cytosol_0] + H2O [cytosol_0] -> Cu2+ [extracellular_0] + H+ [cytosol_0] + Phosphate [cytosol_0] + ADP [cytosol_0] | several | 3.6.3.-, 3.6.3.4, 3.A.3.-.- | kb|g.236129.CDS.406 | -